74426.0 (lanl/friendlyNets), a genome-scale metabolic model of Collinsella aerofaciens: subsystems with one or two reactions
The model file names no subsystems; reactions are grouped by the subsystem or pathway that their identifiers have in BiGG, VMH, KEGG or MetaCyc, so a group may be only a fragment of its pathway.

- NADP + (S)-3-Hydroxybutyryl-CoA <=> NADPH + Acetoacetyl-CoA + H+ in the cytosol. (S)-3-Hydroxybutanoyl-CoA:NADP+ oxidoreductase (EC 1.1.1.157), encoded by WP_138113203.1.
Subsystem: Benzoate degradation

- S-Ribosylhomocysteine => Homocysteine + 4-5-dihydroxy-2-3-pentanedione in the cytosol. S-ribosylhomocysteine lyase (EC 4.4.1.21), encoded by WP_138113760.1.
Subsystem: S-adenosyl-L-methionine cycle I

- H2O + PPi => 2 Phosphate + H+ in the cytosol. diphosphate phosphohydrolase (EC 3.6.1.1), encoded by WP_006235927.1.
Subsystem: (aminomethyl)phosphonate degradation

- ATP + Acetate <=> Acetylphosphate + ADP in the cytosol. ATP:acetate phosphotransferase (EC 2.7.2.1, 2.7.2.15), encoded by WP_138112162.1 or WP_138112164.1.
- Phosphate + Acetyl-CoA <=> CoA + Acetylphosphate in the cytosol. acetyl-CoA:phosphate acetyltransferase (EC 2.3.1.8), encoded by WP_138112166.1.
Subsystem: Taurine and hypotaurine metabolism

- 2-Deoxy-D-gluconate + NAD <=> 3-Dehydro-2-deoxy-D-gluconate + NADH + H+ in the cytosol. 2-deoxy-D-gluconate 3-dehydrogenase (EC 1.1.1.125), encoded by WP_138114095.1.
Subsystem: 2-deoxy-D-glucose 6-phosphate degradation

- NAD + (S)-3-Hydroxybutyryl-CoA <=> NADH + H+ + Acetoacetyl-CoA in the cytosol. (S)-3-Hydroxybutanoyl-CoA:NAD+ oxidoreductase (EC 1.1.1.211, 1.1.1.35), encoded by WP_138113203.1.
Subsystem: Fatty Acid Degradation

- Glycerol [cytosol] <=> Glycerol [extracellular space]. glycerol transport in/out via diffusion reversible, encoded by WP_138114031.1.
Subsystem: glycerol degradation I

- Riboflavin + ATP => FMN + ADP + H+ in the cytosol. ATP:riboflavin 5'-phosphotransferase (EC 2.7.1.26), encoded by WP_254668698.1.
- ATP + FMN => FAD + PPi in the cytosol. ATP:FMN adenylyltransferase (EC 2.7.7.2), encoded by WP_254668698.1.
Subsystem: Riboflavin metabolism

- tRNA(Pro) + ATP + L-Proline => L-Prolyl-tRNA(Pro) + PPi + AMP + 2 H+ in the cytosol. L-Proline:tRNA(Pro) ligase (AMP-forming) (EC 6.1.1.15), encoded by WP_138114331.1 or WP_138113537.1.
Subsystem: Aminoacyl-tRNA biosynthesis

- Farnesyldiphosphate + Isopentenyldiphosphate => trans,trans,cis-Geranylgeranyl diphosphate + PPi + H+ in the cytosol. Farnesyl diphosphate:Isopentenyl diphosphate farnesyl cistransferase (EC 2.5.1.-), encoded by WP_138112674.1.
Subsystem: rubber biosynthesis

- Phosphoenolpyruvate + Glycerone <=> Pyruvate + Glycerone-phosphate in the cytosol. Phosphoenolpyruvate:glycerone phosphotransferase (EC 2.7.1.121), encoded by WP_022094575.1.
Subsystem: glycerol degradation V

- H2O + Cys-Gly <=> Glycine + L-Cysteine in the cytosol. L-cysteinylglycine dipeptidase (EC 3.4.11.1, 3.4.11.2, 3.4.11.23), encoded by WP_138112424.1 or WP_138112290.1 or WP_138113239.1 or WP_006235270.1.
- L-Glutamate + Cys-Gly => H2O + GSH in the cytosol. glutathione gamma-glutamylaminopeptidase (EC 2.3.2.2, 3.4.19.13), no gene assigned.
Subsystem: Glutathione metabolism

- 2,3-Dihydroxy-3-methylvalerate => H2O + 3MOP in the cytosol. (R)-2,3-Dihydroxy-3-methylpentanoate hydro-lyase (EC 4.2.1.9), encoded by WP_217495599.1.
- 2-isopropyl-3-oxosuccinate + H+ => CO2 + 4MOP in the cytosol. 2-Oxo-4-methyl-3-carboxypentanoate decarboxylation, no gene assigned.
Subsystem: Valine, leucine and isoleucine biosynthesis

- ADP [cytosol] + Phosphate [cytosol] + 4 H+ [extracellular space] <=> H2O [cytosol] + ATP [cytosol] + 3 H+ [cytosol]. F(1)-ATPase (EC 3.6.3.14, 7.1.2.2), encoded by (WP_035138792.1 and WP_006235717.1 and WP_117743860.1 and WP_117630038.1 and WP_035138794.1) or WP_006235712.1 or WP_022094263.1 or WP_022094262.1.
- ADP [cytosol] + Phosphate [cytosol] + 4 H+ [extracellular space] => H2O [cytosol] + ATP [cytosol] + 3 H+ [cytosol]. coupling factors (F0, F1 and CF1) (EC 3.6.3.14, 7.1.2.2), no gene assigned.
Subsystem: ATP biosynthesis

- L-Alanine <=> D-Alanine in the cytosol. alanine racemase (EC 5.1.1.1), encoded by WP_229030310.1 or WP_138113465.1.
- ATP + 2 D-Alanine => ADP + Phosphate + H+ + Ala-Ala in the cytosol. D-AlanineD-Alanine ligase (ADP-forming) (EC 6.3.2.4), encoded by WP_117746860.1.
Subsystem: D-Alanine metabolism

- Geranylgeranyl diphosphate + Isopentenyldiphosphate => pendp + PPi + H+ in the cytosol. geranylgeranyl-diphosphate:isopentenyl-diphosphate transtransferase (EC 2.5.1.81), encoded by WP_138113455.1.
Subsystem: ophiobolin F biosynthesis

- UDP-N-acetylglucosamine + Undecaprenylphosphate <=> Undecaprenyl diphospho N-acetyl-glucosamine + UMP in the cytosol. UDP-N-acetyl-D-glucosamine:undecaprenyl-phosphate N-acetyl-D-glucosamine phosphotransferase (EC 2.7.8.33), encoded by WP_138112821.1.
Subsystem: enterobacterial common antigen biosynthesis

- (S)-Hydroxyhexanoyl-CoA + NAD <=> 3-Oxohexanoyl-CoA + NADH + H+ in the cytosol. (S)-Hydroxyhexanoyl-CoA:NAD+ oxidoreductase (EC 1.1.1.211, 1.1.1.35), encoded by WP_138113203.1.
Subsystem: Fatty acid elongation

- Selenide + H2O + ATP => Selenophosphate + Phosphate + AMP + 2 H+ in the cytosol. ATP:selenide, water phosphotransferase (EC 2.7.9.3), encoded by WP_138112241.1.
Subsystem: Selenocompound metabolism

- beta-Alanine + NADH + 2 H+ <=> 3-Aminopropanal + H2O + NAD in the cytosol. 3-aminopropanal:NAD+ oxidoreductase (EC 1.2.1.-, 1.2.1.19, 1.2.1.3), encoded by WP_138111938.1 or WP_138111901.1.
Subsystem: beta-Alanine metabolism

- UDP-N-acetylglucosamine + H+ + HMA => UDP-3-O-(beta-hydroxymyristoyl)-N-acetylglucosamine + ACP in the cytosol. (R)-3-Hydroxytetradecanoly-[acyl-carrier-protein]:UDP-N-acetyl-glucosamine 3-O-(3-hydroxytetradecanoyl)transferase (EC 2.3.1.129), encoded by WP_006235019.1 or WP_055286398.1.
Subsystem: Lipopolysaccharide biosynthesis

- Decanoate + ATP + ACP => PPi + AMP + H+ + Decanoyl-ACP in the cytosol. acyl-[acyl-carrier-protein] synthetase  (n-C10:0) (EC 6.2.1.20), encoded by WP_006235019.1 or WP_055286398.1.
Subsystem: 9-decynoate biosynthesis

- ATP + Sedoheptulose7-phosphate => ADP + H+ + Sedoheptulose 1,7-bisphosphate in the cytosol. ATP:Sedoheptulose 7-phosphate 1-phosphotransferase (EC 2.7.1.11), encoded by WP_138113245.1.
Subsystem: sedoheptulose bisphosphate bypass

- (2R,5Z)-4-methyl-5-[2-(phosphonatooxy)ethylidene]-2,5-dihydro-1,3-thiazole-2-carboxylate + 2 H+ + 4-Amino-2-methyl-5-diphosphomethylpyrimidine => CO2 + PPi + Thiamine phosphate in the cytosol. thiamin phosphate synthase (EC 2.5.1.3), encoded by WP_117769839.1.
Subsystem: thiamine diphosphate biosynthesis I (E. coli)

- Oxidized-flavodoxins + H2O + 1-Hydroxy-2-methyl-2-butenyl 4-diphosphate <=> Reduced-flavodoxins + 2 H+ + 2-C-methyl-D-erythritol2-4-cyclodiphosphate in the cytosol. rxn43581_c0 (EC 1.17.7.3), encoded by WP_138112668.1.
Subsystem: methylerythritol phosphate pathway I

- Phosphate + Maltotetraose => Glucose-1-phosphate + Amylotriose in the cytosol. maltodextrin phosphorylase (EC 2.4.1.1), encoded by WP_254668661.1 or WP_138112507.1.
Subsystem: glycogen degradation I

- Carbamate + 2 H+ => CO2 + NH3 in the cytosol. carbamate hydro-lyase (EC 3.5.1.110, 4.2.1.104), no gene assigned.
- 2 H+ + Nitrite + Cytochrome c2+ => NO + H2O + Cytochrome c3+ in the cytosol. nitric-oxide:ferricytochrome-c oxidoreductase (EC 1.7.2.1), no gene assigned.
Subsystem: Nitrogen metabolism

- 2-Oxo-6-aminocaproate => delta1-Piperideine-2-carboxylate + H2O + H+ in the cytosol. 6-Amino-2-oxohexanoate cyclation, no gene assigned.
Subsystem: Lysine degradation

- 2-Amino-3-carboxymuconate semialdehyde => H2O + Quinolinate in the cytosol. rxn02989, no gene assigned.
Subsystem: Tryptophan metabolism

- H2O2 + 2-Oxo-6-aminocaproate => 5-Aminopentanoate + H2O + CO2 in the cytosol. RXN-8243, no gene assigned.
Subsystem: L-lysine degradation VII

- UDP-N-acetyl-D-mannosamine + Undecaprenyl diphospho N-acetyl-glucosamine => UDP + N-Acetyl-beta-D-mannosaminyl-1,4-N-acetyl-D- glucosaminyldiphosphoundecaprenol in the cytosol. UDP-N-acetyl-D-mannosamine:N-acetyl-beta-D-glucosaminyldiphosphoundecaprenol beta-1,4-N-acetylmannosaminyltransferase (EC 2.4.1.187), no gene assigned.
Subsystem: poly(ribitol phosphate) wall teichoic acid biosynthesis I (B. subtilis)

- L-Glutamine + ribose-5-phosphate + Glyceraldehyde3-phosphate => 3 H2O + Phosphate + Pyridoxal phosphate + L-Glutamate + H+ in the cytosol. pyridoxal 5'-phosphate synthase (glutamine hydrolyzing) (EC 4.3.3.6), no gene assigned.
Subsystem: pyridoxal 5'-phosphate biosynthesis II

- H2O + N-Formimino-L-glutamate => N-formyl-L-glutamate + NH3 in the cytosol. N-formimidoyl-L-glutamate iminohydrolase (EC 3.5.3.13), no gene assigned.
- H2O + N-formyl-L-glutamate => L-Glutamate + Formate in the cytosol. beta-citryl-L-glutamate hydrolase (EC 3.5.1.68), no gene assigned.
Subsystem: L-histidine degradation II

- H2O + NAD + L-Tyrosine => NADH + NH3 + H+ + p-hydroxyphenylpyruvate in the cytosol. L-Tyrosine:NAD+ oxidoreductase (deaminating) (EC 1.4.1.20), no gene assigned.
Subsystem: Tyrosine metabolism

- Pyruvate + L-Histidine => L-Alanine in the cytosol. rxn45106_c0 (EC 2.6.1.58), no gene assigned.
Subsystem: L-histidine degradation V

- Dehydroalanine => 2-iminiopropanoate in the cytosol. rxn41492_c0, no gene assigned.
- H2O + 2-iminiopropanoate => NH3 + Pyruvate in the cytosol. rxn44493_c0, no gene assigned.
Subsystem: L-methionine biosynthesis I

- L-Cysteine => H+ + H2S + Dehydroalanine in the cytosol. rxn47875_c0, no gene assigned.
Subsystem: L-cysteine degradation II